Pathway: Base excision repair - Vibrio cholerae O27 10432-62
KEGG pathway vcz03410
Organism: Vibrio cholerae O27 10432-62 (Prokaryotes > Bacteria > other Gammaproteobacteria > Vibrio)
Genes are placed on KEGG's reference pathway by orthology. The organism may not use every step.
Class: Genetic Information Processing > Replication and repair

## Genes
* nth (VAB027_1695): endonuclease III [K10773; EC 3.2.2.-, 4.2.99.18]
* ung (VAB027_2989): uracil-DNA glycosylase [K03648; EC 3.2.2.27]
* mutY (VAB027_3371): A/G-specific adenine glycosylase [K03575; EC 3.2.2.31]
* mutM (VAB027_3629): DNA-formamidopyrimidine glycosylase [K10563; EC 3.2.2.23, 4.2.99.18]
* VAB027_1112: helix-turn-helix domain protein [K13529; EC 3.2.2.21]
* VAB027_2319: methyladenine glycosylase family protein [K01246; EC 3.2.2.20]
* xth (VAB027_2503): exodeoxyribonuclease III [K01142; EC 3.1.11.2]
* VAB027_2990: apurinic endonuclease family protein [K01151; EC 3.1.21.2]
* polA (VAB027_94): DNA polymerase I [K02335; EC 2.7.7.7]
* recJ (VAB027_3042): single-stranded-DNA-specific exonuclease RecJ [K07462; EC 3.1.-.-]
* ligA (VAB027_1659): DNA ligase, NAD-dependent [K01972; EC 6.5.1.2]
